SRR9206304.asm1 (Gibbons-Lab/2021_microbiome_course_data): Valine, leucine, and isoleucine metabolism
Organism: an organism or community that the file does not name
21 reactions and 21 genes.
The model file names no subsystems; reactions are grouped by the subsystem or pathway that their identifiers have in BiGG, VMH, KEGG or MetaCyc, so a group may be only a fragment of its pathway.

1. Dihydroxy-acid dehydratase (2,3-dihydroxy-3-methylbutanoate) (DHAD1), EC 4.2.1.9
   (R)-2,3-Dihydroxy-3-methylbutanoate => 3-Methyl-2-oxobutanoate + H2O  (cytosol)
   Genes: k141_131_36

2. 2-isopropylmalate synthase (IPPS), EC 2.3.3.13
   3-Methyl-2-oxobutanoate + Acetyl-CoA + H2O => 3-Carboxy-3-hydroxy-4-methylpentanoate + CoA + H+  (cytosol)
   Genes: k141_81_2 or k141_81_5

3. 2-isopropylmalate hydratase (IPPMIb), EC 4.2.1.33
   2-Isopropylmaleate + H2O <=> 3-Carboxy-3-hydroxy-4-methylpentanoate  (cytosol)
   Genes: k141_81_3 or k141_81_4 or (k141_81_3 and k141_81_4)

4. Valine transaminase (VALTA), EC 2.6.1.42, 2.6.1.6
   2-Oxoglutarate + L-Valine <=> 3-Methyl-2-oxobutanoate + L-Glutamate  (cytosol)
   Genes: k141_217_32 or k141_55_60

5. Valine-pyruvate aminotransferase (VPAMTr), EC 2.6.1.66
   3-Methyl-2-oxobutanoate + L-Alanine <=> Pyruvate + L-Valine  (cytosol)
   Genes: k141_148_23

6. 2-aceto-2-hydroxybutanoate synthase (ACHBS), EC 2.2.1.6
   2-Oxobutanoate + H+ + Pyruvate => (S)-2-Aceto-2-hydroxybutanoate + CO2  (cytosol)
   Genes: k141_131_37 or k141_224_27 or k141_228_26 or k141_81_43 or (k141_131_37 and k141_224_27) or (k141_224_27 and k141_81_43)

7. Ketol-acid reductoisomerase (2-Acetolactate) (KARA2), EC 1.1.1.86
   (S)-2-Aceto-2-hydroxybutanoate + H+ + NADPH <=> (R)-2,3-Dihydroxy-3-methylpentanoate + NADP+  (cytosol)
   Genes: k141_131_41

8. Dihydroxy-acid dehydratase (2,3-dihydroxy-3-methylpentanoate) (DHAD2), EC 4.2.1.9
   (R)-2,3-Dihydroxy-3-methylpentanoate => (S)-3-Methyl-2-oxopentanoate + H2O  (cytosol)
   Genes: k141_131_36

9. Isoleucine transaminase (ILETA), EC 2.6.1.42
   2-Oxoglutarate + L-Isoleucine <=> (S)-3-Methyl-2-oxopentanoate + L-Glutamate  (cytosol)
   Genes: k141_55_60

10. Leucine transaminase (LEUTA), EC 2.6.1.42, 2.6.1.6, 2.6.1.67
   2-Oxoglutarate + L-Leucine <=> 4-Methyl-2-oxopentanoate + L-Glutamate  (cytosol)
   Genes: k141_55_60

11. Leucine transaminase (irreversible) (LEUTAi), EC 2.6.1.42, 2.6.1.6, 2.6.1.67
   4-Methyl-2-oxopentanoate + L-Glutamate => 2-Oxoglutarate + L-Leucine  (cytosol)
   Genes: k141_55_15

12. Acetolactate synthase (ACLS), EC 2.2.1.6
   H+ + 2 Pyruvate => (S)-2-Acetolactate + CO2  (cytosol)
   Genes: k141_131_37 or k141_224_27 or k141_228_26 or k141_81_43 or (k141_131_37 and k141_224_27) or (k141_224_27 and k141_81_43)

13. Ketol-acid reductoisomerase (2,3-dihydroxy-3-methylbutanoate) (KARA1), EC 1.1.1.383, 1.1.1.86
   (R)-2,3-Dihydroxy-3-methylbutanoate + NADP+ <=> (S)-2-Acetolactate + H+ + NADPH  (cytosol)
   Genes: k141_131_41

14. IBHH
   2 methylbutyraldehyde + NADH <=> H+ + Isobutanol + NAD+  (cytosol)
   Genes: k141_124_68

15. 3-isopropylmalate dehydrogenase (IPMD), EC 1.1.1.85
   3-Carboxy-2-hydroxy-4-methylpentanoate + NAD+ => 3-Carboxy-4-methyl-2-oxopentanoate + H+ + NADH  (cytosol)
   Genes: k141_153_3 or k141_81_6

16. 2-Oxo-4-methyl-3-carboxypentanoate decarboxylation (OMCDC), EC 1.1.1.85
   3-Carboxy-4-methyl-2-oxopentanoate + H+ => 4-Methyl-2-oxopentanoate + CO2  (cytosol)
   Genes: k141_153_3 or k141_81_6 (can also be spontaneous)

17. 3-isopropylmalate dehydratase (IPPMIa), EC 4.2.1.33
   3-Carboxy-2-hydroxy-4-methylpentanoate <=> 2-Isopropylmaleate + H2O  (cytosol)
   Genes: k141_81_3 or k141_81_4 or (k141_81_3 and k141_81_4)

18. Isovaleryl CoA synthetase (IVCS)
   3-Methylbutanoic acid + ATP + CoA => AMP + Isovaleryl-CoA + Diphosphate  (cytosol)
   Genes: k141_221_2

19. MB2CFO
   FAD + 2-methylbutanoyl-CoA => Trans-2-Methylbut-2-enoyl-CoA + FADH2 + 4 H+  (cytosol)
   Genes: k141_81_58

20. L-threonine deaminase (THRD_L), EC 4.3.1.19
   L-Threonine => 2-Oxobutanoate + Ammonium  (cytosol)
   Genes: k141_131_37 or k141_237_4 or k141_269_68

21. Isoleucine biosynthesi step i (ilvg)
   2-Oxobutanoate + Hydroxy ethyl Thiamin diphosphate => (S)-2-Aceto-2-hydroxybutanoate + Thiamine diphosphate  (cytosol)
   Genes: k141_131_37

Genes: k141_131_37, k141_224_27, k141_228_26, k141_81_43, k141_131_36, k141_124_68, k141_55_60, k141_153_3, k141_81_6, k141_81_3, k141_81_4, k141_81_2, k141_81_5, k141_221_2, k141_131_41, k141_55_15, k141_81_58, k141_237_4, k141_269_68, k141_217_32, k141_148_23